Folate biosynthesis in Lactiplantibacillus plantarum WCFS1
Subsystem of Lactobacillus_plantarum_WCFS1_SEED_model (Waschina/gapseqEval), a genome-scale metabolic model of Lactiplantibacillus plantarum WCFS1. It holds 10 reactions and 8 genes.
The model file names no subsystems; reactions are grouped by the subsystem or pathway that their identifiers have in BiGG, VMH, KEGG or MetaCyc, so a group may be only a fragment of its pathway.

reaction | equation | compartment | EC | gene rule | PMID
rxn02504_c0: 2 amino 4 hydroxy 6 D erythro 1 2 3 trihydroxypropyl 7 8 dihydropteridine glycolaldehyde lyase | Dihydroneopterin ⇌ Glycolaldehyde + 6-hydroxymethyl dihydropterin | cytosol_0 | 4.1.2.25 | fig|220668.9.peg.2755 | -
rxn02503_c0: ATP 2 amino 4 hydroxy 6 hydroxymethyl 7 8 dihydropteridine 6 pyrophosphotransferase | ATP + 6-hydroxymethyl dihydropterin ⇌ AMP + H+ + 2-Amino-4-hydroxy-6-hydroxymethyl-7-8-dihydropteridinediphosphate | cytosol_0 | 2.7.6.3 | fig|220668.9.peg.2754 | -
rxn02201_c0: 2 amino 4 hydroxy 6 hydroxymethyl 7 8 dihydropteridine diphosphate 4 aminobenzoate 2 amino 4 hydroxydihydropteridine 6 methenyltransferase | ABEE + 2-Amino-4-hydroxy-6-hydroxymethyl-7-8-dihydropteridinediphosphate → PPi + H+ + Dihydropteroate | cytosol_0 | 2.5.1.15 | fig|220668.9.peg.2750 or fig|220668.9.peg.1720 | -
rxn02200_c0: 2 amino 4 hydroxy 6 hydroxymethyl 7 8 dihydropteridine 4 aminobenzoate 2 amino 4 hydroxydihydropteridine 6 methenyltransferase | ABEE + 6-hydroxymethyl dihydropterin ⇌ H2O + Dihydropteroate | cytosol_0 | 2.5.1.15 | fig|220668.9.peg.2750 or fig|220668.9.peg.1720 | -
rxn01603_c0: 7,8-dihydropteroate:L-glutamate ligase (ADP-forming) | ATP + L-Glutamate + Dihydropteroate → ADP + Phosphate + H+ + Dihydrofolate | cytosol_0 | 6.3.2.12, 6.3.2.17 | (fig|220668.9.peg.2752 or fig|220668.9.peg.1962) and (fig|220668.9.peg.2752 or fig|220668.9.peg.1962) | -
rxn00302_c0: GTP 8 9 hydrolase | H2O + GTP → Formamidopyrimidine nucleoside triphosphate | cytosol_0 | 3.5.4.16 | fig|220668.9.peg.2753 or fig|220668.9.peg.2779 | -
rxn03419_c0: formamidopyrimidine nucleoside triphosphate amidohydrolase | H2O + Formamidopyrimidine nucleoside triphosphate ⇌ Formate + H+ + 2,5-Diaminopyrimidine nucleoside triphosphate | cytosol_0 | 3.5.4.16 | fig|220668.9.peg.2753 or fig|220668.9.peg.2779 | -
rxn03421_c0: 2 5 Diaminopyrimidine nucleoside triphosphate mutase | 2,5-Diaminopyrimidine nucleoside triphosphate ⇌ 2,5-Diamino-6-(5'-triphosphoryl-3',4'-trihydroxy-2'-oxopentyl)- amino-4-oxopyrimidine | cytosol_0 | 3.5.4.16 | fig|220668.9.peg.2753 or fig|220668.9.peg.2779 | -
rxn03174_c0: 2 Amino 4 hydroxy 6 erythro 1 2 3 trihydroxypropyl dihydropteridine triphosphate hydrolase | 2,5-Diamino-6-(5'-triphosphoryl-3',4'-trihydroxy-2'-oxopentyl)- amino-4-oxopyrimidine → H2O + 7,8-Dihydroneopterin 3'-triphosphate | cytosol_0 | 3.5.4.16 | fig|220668.9.peg.2753 or fig|220668.9.peg.2779 | -
rxn00689_c0: Tetrahydrofolate:L-glutamate gamma-ligase (ADP-forming) | ATP + L-Glutamate + Tetrahydrofolate → ADP + Phosphate + H+ + THF-L-glutamate | cytosol_0 | 6.3.2.17 | (fig|220668.9.peg.2752 or fig|220668.9.peg.1962) and (fig|220668.9.peg.1962 or fig|220668.9.peg.2752) | -

Genes: fig|220668.9.peg.2750, fig|220668.9.peg.1720, fig|220668.9.peg.2755, fig|220668.9.peg.2753, fig|220668.9.peg.2779, fig|220668.9.peg.2754, fig|220668.9.peg.2752, fig|220668.9.peg.1962